glycerol degradation III in an organism or community that the file does not name
Subsystem of GCA_000026225.1 (dienerlab/2026_strain_course), a genome-scale metabolic model of an organism or community that the file does not name. It holds 6 reactions and 9 genes.

1. glycerol hydro-lyase (3-hydroxypropanal-forming), EC 4.2.1.30
   Glycerol -> H2O + 3-Hydroxypropanal  (cytosol)
   Genes: CU928158_2_1901 and CU928158_2_1902

2. propane-1,3-diol:NAD+ 1-oxidoreductase, EC 1.1.1.202
   NAD + 1,3-Propanediol <-> H+ + NADH + 3-Hydroxypropanal  (cytosol)
   Genes: CU928158_2_3405 or CU928158_2_3656 or CU928158_2_667

3. Glycerol hydro-lyase, EC 4.2.1.30
   Glycerol -> H2O + Lactaldehyde  (cytosol)
   Genes: CU928158_2_1901 and CU928158_2_1902

4. Propane-1,3-diol:NAD+ 1-oxidoreductase, EC 1.1.1.1
   H+ + NADH + Propanal <-> NAD + Optal  (cytosol)
   Genes: CU928158_2_1405 or CU928158_2_1488 or CU928158_2_1617 or CU928158_2_1886 or CU928158_2_3405 or CU928158_2_3656 or CU928158_2_667

5. Glycerol hydro-lyase, EC 4.2.1.30
   Glycerol -> H2O + L-Lactaldehyde  (cytosol)
   Genes: CU928158_2_1901 and CU928158_2_1902

6. Glycerol hydro-lyase, EC 4.2.1.30
   Glycerol -> H2O + D-Lactaldehyde  (cytosol)
   Genes: CU928158_2_1901 and CU928158_2_1902